Organism: Homo sapiens
Category: Metabolite Pathway / Metabolic

Description:
A triglyceride (TG, triacylglycerol, TAG, or triacylglyceride) is an ester derived from glycerol and three fatty acids. Triglycerides are the main constituents of body fat in humans and other animals, as well as vegetable fat. They are also present in the blood to enable the bidirectional transference of adipose fat and blood glucose from the liver, and are a major component of human skin oils. (Wikipedia) De novo biosynthesis of triglycerides is also known as the phosphatidic acid pathway, and it is mainly associated with the liver and adipose tissue. All membrane-localized enzymes are coloured dark green in the image. First, dihydroxyacetone phosphate (or glycerone phosphate) from glycolysis is used by the cytosolic enzyme glycerol-3-phosphate dehydrogenase [NAD(+)] to synthesize sn-glycerol 3-phosphate. Second, the mitochondrial outer membrane enzyme glycerol-3-phosphate acyltransferase esterifies an acyl-group to the sn-1 position of sn-glycerol 3-phosphate to form 1-acyl-sn-glycerol 3-phosphate (lysophosphatidic acid or LPA). The next three steps are localized to the endoplasmic reticulum membrane. The enzyme 1-acyl-sn-glycerol-3-phosphate acyltransferase converts LPA into phosphatidic acid (1,2-diacyl-sn-glycerol 3-phosphate) by esterifying an acyl-group to the sn-2 position of the glycerol backbone. Next, magnesium-dependent phosphatidate phosphatase catalyzes the conversion of phosphatidic acid into diacylglycerol. Last, the enzyme diacylglycerol O-acyltransferase synthesizes triacylglycerol from diacylglycerol and a fatty acyl-CoA.

Reactions:
1. NADH + Dihydroxyacetone phosphate + Hydrogen Ion => NAD + Glycerol 3-phosphate; catalyst: Glycerol-3-phosphate dehydrogenase [NAD(+)], cytoplasmic (GPD1)
2. Stearoyl-CoA + Glycerol 3-phosphate => Coenzyme A + LPA(18:0/0:0); catalyst: Glycerol-3-phosphate acyltransferase 1, mitochondrial (GPAM)
3. LPA(18:0/0:0) + Tetradecanoyl-CoA => Coenzyme A + PA(18:0/14:0); catalyst: 1-acyl-sn-glycerol-3-phosphate acyltransferase alpha (AGPAT1)
4. Water + PA(18:0/14:0) => DG(18:0/14:0/0:0) + Phosphate; catalyst: Phosphatidate phosphatase LPIN1 (LPIN1)
5. alpha-Linolenoyl-CoA + DG(18:0/14:0/0:0) => Coenzyme A + TG(18:0/14:0/18:3(9Z,12Z,15Z)); catalyst: Diacylglycerol O-acyltransferase 1 (DGAT1)

Linked pathways:
Glycolysis via Dihydroxyacetone phosphate

Proteins:
Glycerol-3-phosphate acyltransferase 1, mitochondrial (GPAM, Q9HCL2); Glycerol-3-phosphate dehydrogenase [NAD(+)], cytoplasmic (GPD1, P21695); 1-acyl-sn-glycerol-3-phosphate acyltransferase alpha (AGPAT1, Q99943); Diacylglycerol O-acyltransferase 1 (DGAT1, O75907); Phosphatidate phosphatase LPIN1 (LPIN1, Q14693)

Metabolites:
Coenzyme A; DG(18:0/14:0/0:0); Dihydroxyacetone phosphate; Glycerol 3-phosphate; Hydrogen Ion; LPA(18:0/0:0); NAD; NADH; PA(18:0/14:0); Phosphate; Stearoyl-CoA; TG(18:0/14:0/18:3(9Z,12Z,15Z)); Tetradecanoyl-CoA; Water; alpha-Linolenoyl-CoA

References:
PMID 18238778, PMID 21873652, PMID 16214399, PMID 8944226, PMID 24549054, PMID 7772607, PMID 14702039, PMID 17974005

Pathway: De Novo Triacylglycerol Biosynthesis TG(18:0/14:0/18:3(9Z,12Z,15Z)) (SMP0018257, PW019132)